De Novo Triacylglycerol Biosynthesis TG(24:0/20:3(8Z,11Z,14Z)/24:0) (SMP0161923)

Organism: Bos taurus
Category: Metabolite Pathway / Metabolic
Propagated by homology from SMP0037041

Summary
A triglyceride (TG, triacylglycerol, TAG, or triacylglyceride) is an ester derived from glycerol and three fatty acids. Triglycerides are the main constituents of body fat in humans and other animals, as well as vegetable fat. They are also present in the blood to enable the bidirectional transference of adipose fat and blood glucose from the liver, and are a major component of human skin oils. (Wikipedia) De novo biosynthesis of triglycerides is also known as the phosphatidic acid pathway, and it is mainly associated with the liver and adipose tissue. All membrane-localized enzymes are coloured dark green in the image. First, dihydroxyacetone phosphate (or glycerone phosphate) from glycolysis is used by the cytosolic enzyme glycerol-3-phosphate dehydrogenase [NAD(+)] to synthesize sn-glycerol 3-phosphate. Second, the mitochondrial outer membrane enzyme glycerol-3-phosphate acyltransferase esterifies an acyl-group to the sn-1 position of sn-glycerol 3-phosphate to form 1-acyl-sn-glycerol 3-phosphate (lysophosphatidic acid or LPA). The next three steps are localized to the endoplasmic reticulum membrane. The enzyme 1-acyl-sn-glycerol-3-phosphate acyltransferase converts LPA into phosphatidic acid (1,2-diacyl-sn-glycerol 3-phosphate) by esterifying an acyl-group to the sn-2 position of the glycerol backbone. Next, magnesium-dependent phosphatidate phosphatase catalyzes the conversion of phosphatidic acid into diacylglycerol. Last, the enzyme diacylglycerol O-acyltransferase synthesizes triacylglycerol from diacylglycerol and a fatty acyl-CoA.

Reactions among these elements
1. Dihydroxyacetone phosphate + NADH => Glycerol 3-phosphate + NAD; catalyst: Glycerol-3-phosphate dehydrogenase [NAD(+)], cytoplasmic (GPD1)
2. Tetracosanoyl-CoA   + Glycerol 3-phosphate => Coenzyme A + LysoPA(24:0/0:0); catalyst: Glycerol-3-phosphate acyltransferase (GNPAT)
3. LysoPA(24:0/0:0) + Dihomo-γ-Linolenoyl-CoA => Coenzyme A + PA(24:0/20:3(8Z,11Z,14Z)); catalyst: 1-Acyl-sn-glycerol-3-phosphate acyltransferase
4. PA(24:0/20:3(8Z,11Z,14Z)) + Water => DG(24:0/20:3(8Z,11Z,14Z)/0:0) + Phosphate; catalyst: Phosphatidate phosphatase
5. DG(24:0/20:3(8Z,11Z,14Z)/0:0) + Tetracosanoyl-CoA   => TG(24:0/20:3(8Z,11Z,14Z)/24:0) + Coenzyme A; catalyst: Diacylglycerol O-acyltransferase

Proteins
Glycerol-3-phosphate dehydrogenase [NAD(+)], cytoplasmic (GPD1, Q5EA88)

Metabolites
Coenzyme A; DG(24:0/20:3(8Z,11Z,14Z)/0:0); Dihomo-γ-Linolenoyl-CoA; Dihydroxyacetone phosphate; Glycerol 3-phosphate; Hydrogen Ion; LysoPA(24:0/0:0); NAD; NADH; PA(24:0/20:3(8Z,11Z,14Z)); Phosphate; Tetracosanoyl-CoA  ; TG(24:0/20:3(8Z,11Z,14Z)/24:0); Water

References
PMID 16305752, PMID 16276094, PMID 11860120, PMID 19393038, PMID 11827942, PMID 12077321